Glutamate metabolism in an organism or community that the file does not name
Subsystem of NP_bin_67_pep (JianfengLiu1/Biohydrogen_GEMs_iMeta), a genome-scale metabolic model of an organism or community that the file does not name. It holds 5 reactions and 4 genes.
The model file names no subsystems; reactions are grouped by the subsystem or pathway that their identifiers have in BiGG, VMH, KEGG or MetaCyc, so a group may be only a fragment of its pathway.

1. Glutamine synthetase (GLNS), EC 6.3.1.2
   ATP + L-Glutamate + Ammonium -> ADP + L-Glutamine + H+ + Phosphate  (cytosol)
   Genes: NP_bin_67_GM000676

2. Glutaminase (GLUN), EC 1.4.1.13, 1.4.7.1, 3.5.1.2, 3.5.1.38, 4.3.3.6, 6.3.4.2, 6.3.5.2, 6.3.5.4, 6.3.5.5
   L-Glutamine + H2O -> L-Glutamate + Ammonium  (cytosol)
   Genes: NP_bin_67_GM000958 or NP_bin_67_GM001191

3. Glutamate dehydrogenase  NAD (GLUDxi), EC 1.4.1.2, 1.4.1.3, 1.4.1.4
   L-Glutamate + H2O + NAD+ <-> 2-Oxoglutarate + H+ + NADH + Ammonium  (cytosol)
   Genes: NP_bin_67_GM001622

4. Glutamate synthase  NADH2 (GLUSx), EC 1.4.1.14
   2-Oxoglutarate + L-Glutamine + H+ + NADH -> 2 L-Glutamate + NAD+  (cytosol)
   Genes: NP_bin_67_GM001191

5. Glutamate synthase (NADPH) (GLUSy), EC 1.4.1.13
   2-Oxoglutarate + L-Glutamine + H+ + NADPH -> 2 L-Glutamate + NADP+  (cytosol)
   Genes: NP_bin_67_GM001191